Biosynthesis of secondary metabolites - Laceyella sacchari (part 2 of 2)
KEGG pathway lfb01110
Organism: Laceyella sacchari (Prokaryotes > Bacteria > Bacilli > Laceyella)
The steps and any description are KEGG's general ones. This genome's genes are matched to them by orthology.

## Further reactions
  Oxaloacetate <=> Phosphoenolpyruvate. ATP + Oxaloacetate <=> ADP + Phosphoenolpyruvate + CO2 (R00341, EC 4.1.1.49). Catalysed by phosphoenolpyruvate carboxykinase (ATP): pckA (C1X05_13870).
  sn-Glycerol 1-phosphate <=> Heptaprenylglyceryl phosphate. sn-Glycerol 1-phosphate + all-trans-Heptaprenyl diphosphate <=> Heptaprenylglyceryl phosphate + Diphosphate (R12699, EC 2.5.1.-). Catalysed by heptaprenylglyceryl phosphate synthase: C1X05_14045.
  Heptaprenylglycerol <=> Diacetylheptaprenylglycerol. Heptaprenylglycerol + 2 Acetyl-CoA <=> Diacetylheptaprenylglycerol + 2 CoA (R12701, EC 2.3.1.-). Catalysed by heptaprenylglycerol acetyltransferase: C1X05_15470.
  Pyruvate <=> Phosphoenolpyruvate. ATP + Pyruvate <=> ADP + Phosphoenolpyruvate (R00200, EC 2.7.1.40). Catalysed by pyruvate kinase: pyk (C1X05_04875).
  Pyruvate <=> Acetyl-CoA. Pyruvate + CoA + NAD+ <=> Acetyl-CoA + CO2 + NADH + H+ (R00209, EC 1.2.1.104). Catalysed by pyruvate dehydrogenase E1 component subunit alpha: pdhA (C1X05_13840); pyruvate dehydrogenase E1 component subunit beta: C1X05_13835; dihydrolipoyl dehydrogenase: lpdA; pyruvate dehydrogenase E2 component (dihydrolipoyllysine-residue acetyltransferase): C1X05_13830.
  Pyruvate <=> Acetyl-CoA. 2 Reduced ferredoxin + Acetyl-CoA + CO2 + 2 H+ <=> 2 Oxidized ferredoxin + Pyruvate + CoA (R01196, EC 1.2.7.11). Catalysed by 2-oxoglutarate/2-oxoacid ferredoxin oxidoreductase subunit alpha: C1X05_09520; 2-oxoglutarate/2-oxoacid ferredoxin oxidoreductase subunit beta: C1X05_09515.
  4-Coumarate <=> 4-Hydroxystyrene. 4-Coumarate <=> 4-Hydroxystyrene + CO2 (R02952, EC 4.1.1.102). Catalysed by flavin prenyltransferase: C1X05_07485.
  Dopamine <=> 3,4-Dihydroxyphenylacetaldehyde. Dopamine + H2O + Oxygen <=> 3,4-Dihydroxyphenylacetaldehyde + Ammonia + Hydrogen peroxide (R04300, EC 1.4.3.4). Catalysed by monoamine oxidase: C1X05_05025.
  L-Tyrosine <=> 3,4-Dihydroxy-L-phenylalanine. L-Tyrosine + Oxygen <=> 3,4-Dihydroxy-L-phenylalanine + H2O (R00731, EC 1.14.18.1). Catalysed by tyrosinase: C1X05_10350.
  L-Tyrosine <=> 3-(4-Hydroxyphenyl)pyruvate. L-Tyrosine + 2-Oxoglutarate <=> 3-(4-Hydroxyphenyl)pyruvate + L-Glutamate (R00734, EC 2.6.1.1, 2.6.1.9). Catalysed by aspartate aminotransferase: C1X05_08380; histidinol-phosphate aminotransferase: C1X05_07545; aspartate aminotransferase: C1X05_05920.
  Tyramine <=> Dopamine. Tyramine + Oxygen + NADH + H+ <=> Dopamine + NAD+ + H2O (R02383, EC 1.14.18.1). Catalysed by tyrosinase: C1X05_10350.
  L-Tyrosine <=> 3-(4-Hydroxyphenyl)pyruvate. L-Tyrosine + H2O + NAD+ <=> 3-(4-Hydroxyphenyl)pyruvate + Ammonia + NADH + H+ (R09830, EC 1.4.1.20). Catalysed by phenylalanine dehydrogenase: C1X05_13650.
  Dimethylallyl diphosphate <=> tRNA containing 6-isopentenyladenosine. Dimethylallyl diphosphate + tRNA adenine <=> Diphosphate + tRNA containing 6-isopentenyladenosine (R01122, EC 2.5.1.75). Catalysed by tRNA dimethylallyltransferase: C1X05_09440.
  Dimethylallyl diphosphate <=> 1-Hydroxy-2-methyl-2-butenyl 4-diphosphate. Dimethylallyl diphosphate + 2 Oxidized ferredoxin + H2O <=> 1-Hydroxy-2-methyl-2-butenyl 4-diphosphate + 2 Reduced ferredoxin + 2 H+ (R08210, EC 1.17.7.4). Catalysed by 4-hydroxy-3-methylbut-2-en-1-yl diphosphate reductase: C1X05_14335.
  Chorismate <=> 3-[(1-Carboxyvinyl)oxy]benzoate. Chorismate <=> 3-[(1-Carboxyvinyl)oxy]benzoate + H2O (R10666, EC 4.2.1.151). Catalysed by chorismate dehydratase: C1X05_07490.
  3-[(1-Carboxyvinyl)oxy]benzoate <=> 6-Amino-6-deoxyfutalosine. S-Adenosyl-L-methionine + 3-[(1-Carboxyvinyl)oxy]benzoate + H2O <=> 6-Amino-6-deoxyfutalosine + L-Methionine + HCO3- (R10667, EC 2.5.1.120). Catalysed by aminodeoxyfutalosine synthase: C1X05_03220.
  Dehypoxanthine futalosine <=> Cyclic dehypoxanthine futalosine. Dehypoxanthine futalosine + S-Adenosyl-L-methionine <=> Cyclic dehypoxanthine futalosine + 5'-Deoxyadenosine + L-Methionine (R08588, EC 1.21.98.1). Catalysed by cyclic dehypoxanthinyl futalosine synthase: mqnC (C1X05_05020).
  Cyclic dehypoxanthine futalosine <=> 1,4-Dihydroxy-6-naphthoate. Cyclic dehypoxanthine futalosine <=> 1,4-Dihydroxy-6-naphthoate + Glycerone (R08589, EC 4.1.99.29). Catalysed by 5,8-dihydroxy-2-naphthoate synthase: C1X05_05635.
  Futalosine <=> Dehypoxanthine futalosine. Futalosine + H2O <=> Dehypoxanthine futalosine + Hypoxanthine (R08587, EC 3.2.2.26). Catalysed by futalosine hydrolase: C1X05_05630.
  Isochorismate <=> Salicylate. Isochorismate <=> Salicylate + Pyruvate (R06602, EC 4.2.99.21). Catalysed by salicylate synthetase: C1X05_14720.
  L-Valine <=> 3-Methyl-2-oxobutanoic acid. L-Valine + H2O + NAD+ <=> 3-Methyl-2-oxobutanoic acid + Ammonia + NADH + H+ (R01434, EC 1.4.1.9). Catalysed by leucine dehydrogenase: C1X05_06715.
  L-Isoleucine <=> (S)-3-Methyl-2-oxopentanoic acid. L-Isoleucine + NAD+ + H2O <=> (S)-3-Methyl-2-oxopentanoic acid + Ammonia + NADH + H+ (R02196, EC 1.4.1.9). Catalysed by leucine dehydrogenase: C1X05_06715.
  2-Oxoglutarate <=> Succinyl-CoA. 2 Reduced ferredoxin + Succinyl-CoA + CO2 + 2 H+ <=> 2 Oxidized ferredoxin + 2-Oxoglutarate + CoA (R01197, EC 1.2.7.11, 1.2.7.3). Catalysed by 2-oxoglutarate/2-oxoacid ferredoxin oxidoreductase subunit alpha: C1X05_09520; 2-oxoglutarate/2-oxoacid ferredoxin oxidoreductase subunit beta: C1X05_09515.
  2-Oxoglutarate <=> Succinyl-CoA. 2-Oxoglutarate + CoA + NAD+ <=> Succinyl-CoA + CO2 + NADH + H+ (R08549, EC 1.2.1.105). Catalysed by dihydrolipoyl dehydrogenase: lpdA.
  L-Glutamate <=> 2-Oxoglutarate. 2 L-Glutamate + NADP+ <=> L-Glutamine + 2-Oxoglutarate + NADPH + H+ (R00114, EC 1.4.1.13). Catalysed by glutamate synthase (NADPH) large chain: C1X05_08670; glutamate synthase (NADPH) small chain: C1X05_08675.
  L-Glutamate <=> N-Acetyl-L-glutamate. Acetyl-CoA + L-Glutamate <=> CoA + N-Acetyl-L-glutamate (R00259, EC 2.3.1.1). Catalysed by amino-acid N-acetyltransferase: C1X05_16220; glutamate N-acetyltransferase / amino-acid N-acetyltransferase: C1X05_15820.
  N-Acetyl-L-glutamate <=> N-Acetyl-L-glutamate 5-phosphate. ATP + N-Acetyl-L-glutamate <=> ADP + N-Acetyl-L-glutamate 5-phosphate (R02649, EC 2.7.2.8). Catalysed by acetylglutamate kinase: argB (C1X05_15815).
  Uroporphyrinogen I <=> Coproporphyrinogen I. Uroporphyrinogen I <=> Coproporphyrinogen I + 4 CO2 (R04972, EC 4.1.1.37). Catalysed by uroporphyrinogen decarboxylase: C1X05_10475.
  Coproporphyrinogen III <=> Coproporphyrin III. Coproporphyrinogen III + 3 Oxygen <=> Coproporphyrin III + 3 Hydrogen peroxide (R04178, EC 1.3.3.15). Catalysed by protoporphyrinogen/coproporphyrinogen III oxidase: C1X05_10465.
  Heme <=> Heme O. Heme + H2O + trans,trans-Farnesyl diphosphate <=> Heme O + Diphosphate (R07411, EC 2.5.1.141). Catalysed by heme o synthase: C1X05_02275.
  Heme O <=> Heme A. Heme O + H2O + 2 Acceptor <=> Heme A + 2 Reduced acceptor (R07412, EC 1.17.99.9). Catalysed by heme a synthase: C1X05_06940.
  3-Phospho-D-glycerate <=> 3-Phospho-D-glyceroyl phosphate. ATP + 3-Phospho-D-glycerate <=> ADP + 3-Phospho-D-glyceroyl phosphate (R01512, EC 2.7.2.3). Catalysed by phosphoglycerate kinase: pgk (C1X05_15260).
  3-Phospho-D-glycerate <=> 3-Phosphonooxypyruvate. 3-Phospho-D-glycerate + NAD+ <=> 3-Phosphonooxypyruvate + NADH + H+ (R01513, EC 1.1.1.95). Catalysed by D-3-phosphoglycerate dehydrogenase / 2-oxoglutarate reductase: C1X05_07305.
  L-Serine <=> Pyruvate. L-Serine <=> Pyruvate + Ammonia (R00220, EC 4.3.1.17, 4.3.1.19). Catalysed by L-serine dehydratase: sdaAA (C1X05_10935), sdaAB (C1X05_10940); threonine dehydratase: C1X05_10185.
  L-Serine <=> L-Cysteine. L-Serine + Hydrogen sulfide <=> L-Cysteine + H2O (R00891, EC 4.2.1.22). Catalysed by cystathionine beta-synthase: C1X05_00205.
  L-Serine <=> L-Cystathionine. L-Serine + L-Homocysteine <=> L-Cystathionine + H2O (R01290, EC 4.2.1.22). Catalysed by cystathionine beta-synthase: C1X05_00205.
  L-Cystathionine <=> L-Cysteine. L-Cystathionine + H2O <=> L-Cysteine + Ammonia + 2-Oxobutanoate (R01001, EC 4.4.1.1). Catalysed by cystathionine gamma-lyase / homocysteine desulfhydrase: C1X05_03180.
  L-Cystathionine <=> L-Homocysteine. L-Cystathionine + H2O <=> L-Homocysteine + Ammonia + Pyruvate (R01286, EC 4.4.1.13). Catalysed by cysteine-S-conjugate beta-lyase: C1X05_12220.
  L-Homocysteine <=> L-Methionine. 5-Methyltetrahydrofolate + L-Homocysteine <=> Tetrahydrofolate + L-Methionine (R00946, EC 2.1.1.13). Catalysed by 5-methyltetrahydrofolate--homocysteine methyltransferase: metH (C1X05_14350); methionine synthase / methylenetetrahydrofolate reductase (NADH): C1X05_14345.
  2-(2'-Methylthio)ethylmalic acid <=> 3-(2'-Methylthio)ethylmalic acid (R08620, EC 4.2.1.170). Catalysed by 3-isopropylmalate/(R)-2-methylmalate dehydratase large subunit: leuC.
  2-Oxo-5-methylthiopentanoic acid <=> Homomethionine. 2-Oxo-5-methylthiopentanoic acid + L-Amino acid <=> Homomethionine + 2-Oxo acid (R08622, EC 2.6.1.-). Catalysed by branched-chain amino acid aminotransferase: ilvE.
  D-Glycerate <=> 2-Phospho-D-glycerate. D-Glycerate + ATP <=> 2-Phospho-D-glycerate + ADP (R08572, EC 2.7.1.165). Catalysed by glycerate 2-kinase: C1X05_03300.
  2-Phospho-D-glycerate <=> Phosphoenolpyruvate. 2-Phospho-D-glycerate <=> Phosphoenolpyruvate + H2O (R00658, EC 4.2.1.11). Catalysed by enolase 1/2/3: C1X05_15245.
  2-Phospho-D-glycerate <=> 3-Phospho-D-glycerate (R01518, EC 5.4.2.11, 5.4.2.12). Catalysed by 2,3-bisphosphoglycerate-dependent phosphoglycerate mutase: C1X05_09735; 2,3-bisphosphoglycerate-independent phosphoglycerate mutase: C1X05_14325, C1X05_15250.
  Ammonia <=> L-Glutamine. L-Glutamine + H2O <=> L-Glutamate + Ammonia (R00256, EC 3.5.1.2, 6.3.5.5). Catalysed by carbamoyl-phosphate synthase large subunit: C1X05_11155; carbamoyl-phosphate synthase small subunit: C1X05_11160; phosphoribosylformylglycinamidine synthase subunit PurQ / glutaminase: C1X05_02115.
  L-Proline <=> (S)-1-Pyrroline-5-carboxylate. L-Proline + NAD+ <=> (S)-1-Pyrroline-5-carboxylate + NADH + H+ (R01248, EC 1.5.1.2). Catalysed by pyrroline-5-carboxylate reductase: proC (C1X05_02240).
  L-Proline <=> (S)-1-Pyrroline-5-carboxylate. L-Proline + NADP+ <=> (S)-1-Pyrroline-5-carboxylate + NADPH + H+ (R01251, EC 1.5.1.2). Catalysed by pyrroline-5-carboxylate reductase: proC.
  L-Proline <=> (S)-1-Pyrroline-5-carboxylate. L-Proline + Quinone <=> (S)-1-Pyrroline-5-carboxylate + Hydroquinone (R01253, EC 1.5.5.2). Catalysed by proline dehydrogenase: C1X05_04340.
  ATP + Glycerol <=> ADP + sn-Glycerol 3-phosphate (R00847, EC 2.7.1.30). Catalysed by glycerol kinase: glpK (C1X05_02035).
  Links D-Glyceraldehyde and D-Glycerate. D-Glyceraldehyde + NAD+ + H2O <=> D-Glycerate + NADH + H+ (R01752, EC 1.2.1.3). Catalysed by aldehyde dehydrogenase (NAD+): C1X05_01075, C1X05_12675.
  CDP-diacylglycerol <=> Phosphatidylserine. CDP-diacylglycerol + L-Serine <=> CMP + Phosphatidylserine (R01800, EC 2.7.8.8). Catalysed by CDP-diacylglycerol---serine O-phosphatidyltransferase: pssA (C1X05_01170).
  Phosphatidylserine <=> Phosphatidylethanolamine. Phosphatidylserine <=> Phosphatidylethanolamine + CO2 (R02055, EC 4.1.1.65). Catalysed by phosphatidylserine decarboxylase: psd (C1X05_12695).
  Phosphatidate <=> CDP-diacylglycerol. CTP + Phosphatidate <=> Diphosphate + CDP-diacylglycerol (R01799, EC 2.7.7.41). Catalysed by phosphatidate cytidylyltransferase: C1X05_10275.
  Phosphatidate <=> 1-Acyl-sn-glycerol 3-phosphate. Phosphatidate + CoA <=> 1-Acyl-sn-glycerol 3-phosphate + Acyl-CoA (R02241, EC 2.3.1.51). Catalysed by 1-acyl-sn-glycerol-3-phosphate acyltransferase: C1X05_07390.
  1,2-Diacyl-sn-glycerol <=> Phosphatidate. ATP + 1,2-Diacyl-sn-glycerol <=> ADP + Phosphatidate (R02240, EC 2.7.1.107). Catalysed by diacylglycerol kinase (ATP): C1X05_11955; diacylglycerol kinase (ATP): C1X05_13045, C1X05_14085.
  ADP <=> ATP. ATP + NDP <=> ADP + Nucleoside triphosphate (R00331, EC 2.7.4.6). Catalysed by nucleoside-diphosphate kinase: C1X05_07500.
  L-Ornithine <=> L-Glutamate 5-semialdehyde. L-Ornithine + 2-Oxoglutarate <=> L-Glutamate 5-semialdehyde + L-Glutamate (R00667, EC 2.6.1.13). Catalysed by ornithine--oxo-acid transaminase: C1X05_12230.
  N-Acetyl-L-glutamate 5-semialdehyde <=> N-Acetyl-L-glutamate 5-phosphate. N-Acetyl-L-glutamate 5-semialdehyde + Orthophosphate + NADP+ <=> N-Acetyl-L-glutamate 5-phosphate + NADPH + H+ (R03443, EC 1.2.1.38). Catalysed by N-acetyl-gamma-glutamyl-phosphate reductase: C1X05_15825.
  S-Adenosylmethioninamine + Putrescine <=> Spermidine. S-Adenosylmethioninamine + Putrescine <=> 5'-Methylthioadenosine + Spermidine (R01920, EC 2.5.1.16). Catalysed by spermidine synthase: C1X05_05745, C1X05_16450.
  sn-Glycerol 3-phosphate <=> Glycerone phosphate. sn-Glycerol 3-phosphate + NAD+ <=> Glycerone phosphate + NADH + H+ (R00842, EC 1.1.1.94). Catalysed by glycerol-3-phosphate dehydrogenase (NAD(P)+): C1X05_07425.
  sn-Glycerol 3-phosphate <=> Glycerone phosphate. sn-Glycerol 3-phosphate + NADP+ <=> Glycerone phosphate + NADPH + H+ (R00844, EC 1.1.1.94). Catalysed by glycerol-3-phosphate dehydrogenase (NAD(P)+): C1X05_07425.
  sn-Glycerol 3-phosphate <=> Glycerone phosphate. sn-Glycerol 3-phosphate + FAD <=> Glycerone phosphate + FADH2 (R00848, EC 1.1.5.3). Catalysed by glycerol-3-phosphate dehydrogenase: C1X05_00635, C1X05_02040.
  sn-Glycerol 3-phosphate <=> 1-Acyl-sn-glycerol 3-phosphate. Acyl phosphate + sn-Glycerol 3-phosphate <=> 1-Acyl-sn-glycerol 3-phosphate + Orthophosphate (R12241, EC 2.3.1.275). Catalysed by acyl phosphate:glycerol-3-phosphate acyltransferase: plsY (C1X05_07420), C1X05_13975.
  D-Ribulose 5-phosphate <=> D-Xylulose 5-phosphate (R01529, EC 5.1.3.1). Catalysed by ribulose-phosphate 3-epimerase: C1X05_10980.
  2-Polyprenyl-6-methoxy-1,4-benzoquinone <=> 2-Polyprenyl-3-methyl-6-methoxy-1,4-benzoquinone. 2-Polyprenyl-6-methoxy-1,4-benzoquinone + S-Adenosyl-L-methionine <=> 2-Polyprenyl-3-methyl-6-methoxy-1,4-benzoquinone + S-Adenosyl-L-homocysteine (R08774). Catalysed by demethylmenaquinone methyltransferase / 2-methoxy-6-polyprenyl-1,4-benzoquinol methylase: C1X05_07475.
  D-Fructose 6-phosphate <=> D-Fructose 1,6-bisphosphate. ATP + D-Fructose 6-phosphate <=> ADP + D-Fructose 1,6-bisphosphate (R00756, EC 2.7.1.11). Catalysed by 6-phosphofructokinase 1: pfkA (C1X05_04870).
  D-Fructose 1,6-bisphosphate <=> Glycerone phosphate + D-Glyceraldehyde 3-phosphate (R01068, EC 4.1.2.13). Catalysed by fructose-bisphosphate aldolase, class II: fba (C1X05_16275).
  D-Glyceraldehyde 3-phosphate <=> Glycerone phosphate (R01015, EC 5.3.1.1). Catalysed by triosephosphate isomerase (TIM): C1X05_15255.
  D-Glyceraldehyde 3-phosphate <=> 3-Phospho-D-glyceroyl phosphate. D-Glyceraldehyde 3-phosphate + Orthophosphate + NAD+ <=> 3-Phospho-D-glyceroyl phosphate + NADH + H+ (R01061, EC 1.2.1.12, 1.2.1.59). Catalysed by glyceraldehyde 3-phosphate dehydrogenase (phosphorylating): gap (C1X05_15265); glyceraldehyde-3-phosphate dehydrogenase (NAD(P)+) (phosphorylating): C1X05_04980.
  D-Glyceraldehyde 3-phosphate <=> 3-Phospho-D-glyceroyl phosphate. D-Glyceraldehyde 3-phosphate + Orthophosphate + NADP+ <=> 3-Phospho-D-glyceroyl phosphate + NADPH + H+ (R01063, EC 1.2.1.59). Catalysed by glyceraldehyde-3-phosphate dehydrogenase (NAD(P)+) (phosphorylating): C1X05_04980.
  D-Glyceraldehyde 3-phosphate + D-Fructose 6-phosphate <=> D-Erythrose 4-phosphate + D-Xylulose 5-phosphate. D-Fructose 6-phosphate + D-Glyceraldehyde 3-phosphate <=> D-Erythrose 4-phosphate + D-Xylulose 5-phosphate (R01067, EC 2.2.1.1). Catalysed by transketolase: tkt (C1X05_12620).
  D-Glyceraldehyde 3-phosphate + Sedoheptulose 7-phosphate <=> D-Xylulose 5-phosphate + D-Ribose 5-phosphate. Sedoheptulose 7-phosphate + D-Glyceraldehyde 3-phosphate <=> D-Ribose 5-phosphate + D-Xylulose 5-phosphate (R01641, EC 2.2.1.1). Catalysed by transketolase: tkt.
  D-Ribose 5-phosphate <=> 5-Phospho-alpha-D-ribose 1-diphosphate. ATP + D-Ribose 5-phosphate <=> AMP + 5-Phospho-alpha-D-ribose 1-diphosphate (R01049, EC 2.7.6.1). Catalysed by ribose-phosphate pyrophosphokinase: C1X05_00805.
  D-Ribose 5-phosphate <=> D-Ribulose 5-phosphate (R01056, EC 5.3.1.6). Catalysed by ribose 5-phosphate isomerase B: rpiB (C1X05_16200).
  D-Glyceraldehyde 3-phosphate + Sedoheptulose 7-phosphate <=> D-Erythrose 4-phosphate + D-Fructose 6-phosphate. Sedoheptulose 7-phosphate + D-Glyceraldehyde 3-phosphate <=> D-Erythrose 4-phosphate + D-Fructose 6-phosphate (R08575, EC 2.2.1.2). Catalysed by transaldolase: fsa (C1X05_16270).
  D-Fructose 6-phosphate <=> D-Fructose 1,6-bisphosphate. D-Fructose 1,6-bisphosphate + H2O <=> D-Fructose 6-phosphate + Orthophosphate (R00762, EC 3.1.3.11). Catalysed by fructose-1,6-bisphosphatase II: glpX (C1X05_16265).
  2-Oxoadipate <=> Glutaryl-CoA. 2-Oxoadipate + CoA + NAD+ <=> Glutaryl-CoA + CO2 + NADH + H+ (R01933, EC 1.2.1.-). Catalysed by dihydrolipoyl dehydrogenase: lpdA.
  Indole <=> L-Tryptophan. L-Serine + Indole <=> L-Tryptophan + H2O (R00674, EC 4.2.1.20). Catalysed by tryptophan synthase alpha chain: C1X05_07540; tryptophan synthase beta chain: trpB.
  S-Adenosyl-L-methionine <=> S-Adenosylmethioninamine. S-Adenosyl-L-methionine + H+ <=> S-Adenosylmethioninamine + CO2 (R00178, EC 4.1.1.50). Catalysed by S-adenosylmethionine decarboxylase: C1X05_14305.
  2,3,4,5-Tetrahydrodipicolinate <=> N-Acetyl-L-2-amino-6-oxopimelate. 2,3,4,5-Tetrahydrodipicolinate + Acetyl-CoA + H2O <=> N-Acetyl-L-2-amino-6-oxopimelate + CoA (R04364, EC 2.3.1.89). Catalysed by tetrahydrodipicolinate N-acetyltransferase: dapD (C1X05_02570).
  L-Arginine <=> Urea + L-Ornithine. L-Arginine + H2O <=> L-Ornithine + Urea (R00551, EC 3.5.3.1). Catalysed by arginase: rocF (C1X05_01670).
  L-Arginine <=> Agmatine. L-Arginine <=> Agmatine + CO2 (R00566, EC 4.1.1.19). Catalysed by arginine decarboxylase: C1X05_11500.
  Agmatine <=> Putrescine. Agmatine + H2O <=> Putrescine + Urea (R01157, EC 3.5.3.11). Catalysed by agmatinase: speB (C1X05_16445).
  Propanoyl-CoA <=> (S)-Methylmalonyl-CoA. ATP + Propanoyl-CoA + HCO3- <=> ADP + Orthophosphate + (S)-Methylmalonyl-CoA (R01859, EC 6.4.1.3). Catalysed by propionyl-CoA carboxylase beta subunit: C1X05_06770.
  Prephenate <=> 3-(4-Hydroxyphenyl)pyruvate. Prephenate + NAD+ <=> 3-(4-Hydroxyphenyl)pyruvate + CO2 + NADH + H+ (R01728, EC 1.3.1.12). Catalysed by prephenate dehydrogenase: C1X05_07550.
  Isocitrate <=> 2-Oxoglutarate. Isocitrate + NAD+ <=> 2-Oxoglutarate + CO2 + NADH + H+ (R00709, EC 1.1.1.41). Catalysed by isocitrate dehydrogenase (NAD+): C1X05_13160.
  Isocitrate <=> Oxalosuccinate. Isocitrate + NADP+ <=> Oxalosuccinate + NADPH + H+ (R01899, EC 1.1.1.42). Catalysed by isocitrate dehydrogenase: C1X05_04900.
  Oxalosuccinate <=> 2-Oxoglutarate. Oxalosuccinate <=> 2-Oxoglutarate + CO2 (R00268, EC 1.1.1.42). Catalysed by isocitrate dehydrogenase: C1X05_04900.
  (S)-Malate <=> Oxaloacetate. (S)-Malate + Quinone <=> Oxaloacetate + Hydroquinone (R00361, EC 1.1.5.4). Catalysed by malate dehydrogenase (quinone): C1X05_12385.
  (S)-Malate <=> Fumarate. (S)-Malate <=> Fumarate + H2O (R01082, EC 4.2.1.2). Catalysed by fumarate hydratase, class I: C1X05_05425.
  alpha-D-Glucose 6-phosphate <=> beta-D-Glucose 6-phosphate (R02739, EC 5.3.1.9). Catalysed by glucose-6-phosphate isomerase: C1X05_11100.
  beta-D-Glucose 6-phosphate <=> D-Glucono-1,5-lactone 6-phosphate. beta-D-Glucose 6-phosphate + NADP+ <=> D-Glucono-1,5-lactone 6-phosphate + NADPH + H+ (R02736, EC 1.1.1.363, 1.1.1.49). Catalysed by glucose-6-phosphate 1-dehydrogenase: C1X05_06360.
  6-Phospho-D-gluconate <=> D-Ribulose 5-phosphate. 6-Phospho-D-gluconate + NADP+ <=> D-Ribulose 5-phosphate + CO2 + NADPH + H+ (R01528, EC 1.1.1.44). Catalysed by 6-phosphogluconate dehydrogenase: C1X05_08005, C1X05_14095.
  6-Phospho-D-gluconate <=> D-Ribulose 5-phosphate. 6-Phospho-D-gluconate + NAD+ <=> D-Ribulose 5-phosphate + CO2 + NADH + H+ (R10221, EC 1.1.1.343). Catalysed by 6-phosphogluconate dehydrogenase: C1X05_08005, C1X05_14095.
  beta-D-Glucose 6-phosphate <=> D-Glucono-1,5-lactone 6-phosphate. beta-D-Glucose 6-phosphate + NAD+ <=> D-Glucono-1,5-lactone 6-phosphate + NADH + H+ (R10907, EC 1.1.1.363). Catalysed by glucose-6-phosphate 1-dehydrogenase: C1X05_06360.
  alpha-D-Glucose 6-phosphate <=> beta-D-Fructose 6-phosphate (R02740, EC 5.3.1.9). Catalysed by glucose-6-phosphate isomerase: C1X05_11100.
  alpha-D-Glucose 6-phosphate <=> D-Fructose 6-phosphate (R13199, EC 5.3.1.9). Catalysed by glucose-6-phosphate isomerase: C1X05_11100.
  D-Glucose 6-phosphate <=> D-Glucose. ATP + D-Glucose <=> ADP + D-Glucose 6-phosphate (R00299, EC 2.7.1.2). Catalysed by glucokinase: C1X05_09300, C1X05_15375.
  D-Gluconic acid <=> 6-Phospho-D-gluconate. ATP + D-Gluconic acid <=> ADP + 6-Phospho-D-gluconate (R01737, EC 2.7.1.12). Catalysed by gluconokinase: gntK (C1X05_07995).
  D-Glucose 6-phosphate <=> D-Fructose 6-phosphate (R00771, EC 5.3.1.9). Catalysed by glucose-6-phosphate isomerase: C1X05_11100.
  1D-myo-Inositol 3-phosphate <=> myo-Inositol. 1D-myo-Inositol 3-phosphate + H2O <=> myo-Inositol + Orthophosphate (R01187, EC 3.1.3.25). Catalysed by myo-inositol-1(or 4)-monophosphatase: C1X05_13290.
  Starch <=> Maltose + Dextrin. Starch <=> Dextrin + Maltose (R02112, EC 3.2.1.1). Catalysed by alpha-amylase: C1X05_08485.
  Maltodextrin <=> Maltose. Maltodextrin + H2O <=> Maltose (R11262, EC 3.2.1.1). Catalysed by alpha-amylase: C1X05_08485.
  L-Homoserine <=> O-Succinyl-L-homoserine. Succinyl-CoA + L-Homoserine <=> CoA + O-Succinyl-L-homoserine (R01777, EC 2.3.1.46). Catalysed by homoserine O-succinyltransferase/O-acetyltransferase: C1X05_05690.
  O-Succinyl-L-homoserine <=> Succinate + L-Cystathionine. O-Succinyl-L-homoserine + L-Cysteine <=> L-Cystathionine + Succinate (R03260, EC 2.5.1.48). Catalysed by cystathionine gamma-synthase: C1X05_12225.
  Succinate <=> Succinyl-CoA. ATP + Succinate + CoA <=> ADP + Orthophosphate + Succinyl-CoA (R00405, EC 6.2.1.5). Catalysed by succinyl-CoA synthetase alpha subunit: C1X05_10335; succinyl-CoA synthetase beta subunit: C1X05_10340.
  Succinate <=> Fumarate. Quinone + Succinate <=> Hydroquinone + Fumarate (R02164, EC 1.3.5.1). Catalysed by succinate dehydrogenase flavoprotein subunit: C1X05_05405; succinate dehydrogenase iron-sulfur subunit: C1X05_05410; succinate dehydrogenase cytochrome b subunit: C1X05_05400.
  L-Threonine <=> 2-Oxobutanoate. L-Threonine <=> 2-Oxobutanoate + Ammonia (R00996, EC 4.3.1.19). Catalysed by threonine dehydratase: C1X05_10185.
  Penicillin <=> 6-Aminopenicillanate. Penicillin + H2O <=> Carboxylate + 6-Aminopenicillanate (R02170, EC 3.5.1.11). Catalysed by penicillin G amidase: C1X05_09920.
  Penicillin <=> Penicilloic acid. Penicillin + H2O <=> Penicilloic acid (R06363, EC 3.5.2.6). Catalysed by beta-lactamase class A: C1X05_08740.
  Fe-coproporphyrin III <=> Coproporphyrin III. Fe-coproporphyrin III + 2 H+ <=> Coproporphyrin III + Fe2+ (R11329, EC 4.99.1.9). Catalysed by protoporphyrin/coproporphyrin ferrochelatase: hemH.
  Aminofructose 6-phosphate <=> Iminoerythrose 4-phosphate. Aminofructose 6-phosphate + D-Ribose 5-phosphate <=> Iminoerythrose 4-phosphate + Sedoheptulose 7-phosphate (R06590, EC 2.2.1.1). Catalysed by transketolase: tkt.
  4,4'-Diaponeurosporene <=> 4,4'-Diaponeurosporenic acid. 4,4'-Diaponeurosporene + 3 Reduced acceptor + 3 Oxygen <=> 4,4'-Diaponeurosporenic acid + 3 Acceptor + 4 H2O (R07654). Catalysed by diapolycopene oxygenase: C1X05_05355.
  4,4'-Diapolycopene <=> 4,4'-Diapolycopenedial. 4,4'-Diapolycopene + 4 Reduced acceptor + 4 Oxygen <=> 4,4'-Diapolycopenedial + 4 Acceptor + 6 H2O (R09671, EC 1.14.99.44). Catalysed by diapolycopene oxygenase: C1X05_05355.
  AMP <=> ADP. ATP + AMP <=> 2 ADP (R00127, EC 2.7.4.3). Catalysed by adenylate kinase: C1X05_01425.
  IMP <=> 1-(5'-Phosphoribosyl)-5-formamido-4-imidazolecarboxamide. IMP + H2O <=> 1-(5'-Phosphoribosyl)-5-formamido-4-imidazolecarboxamide (R01127, EC 3.5.4.10). Catalysed by phosphoribosylaminoimidazolecarboxamide formyltransferase / IMP cyclohydrolase: purH (C1X05_02140).
  IMP <=> Xanthosine 5'-phosphate. IMP + NAD+ + H2O <=> Xanthosine 5'-phosphate + NADH + H+ (R01130, EC 1.1.1.205). Catalysed by IMP dehydrogenase: C1X05_00045.
  Xanthosine 5'-phosphate <=> Xanthine. Xanthosine 5'-phosphate + Diphosphate <=> Xanthine + 5-Phospho-alpha-D-ribose 1-diphosphate (R02142, EC 2.4.2.22, 2.4.2.8). Catalysed by hypoxanthine phosphoribosyltransferase: hpt (C1X05_00905); xanthine phosphoribosyltransferase: C1X05_09485.
  Xanthosine 5'-phosphate <=> Xanthosine. Xanthosine 5'-phosphate + H2O <=> Xanthosine + Orthophosphate (R02719, EC 3.1.3.5). Catalysed by 5'-nucleotidase: C1X05_02775; 2',3'-cyclic-nucleotide 2'-phosphodiesterase / 3'-nucleotidase / 5'-nucleotidase: C1X05_12840.
  Xanthosine <=> Xanthine. Xanthosine + Orthophosphate <=> Xanthine + alpha-D-Ribose 1-phosphate (R02297, EC 2.4.2.1). Catalysed by purine-nucleoside phosphorylase: C1X05_06850, C1X05_06855.
  L-Asparagine <=> L-Aspartate. L-Asparagine + H2O <=> L-Aspartate + Ammonia (R00485, EC 3.5.1.1). Catalysed by L-asparaginase: C1X05_07375.
  Sulfate <=> Adenylyl sulfate. ATP + Sulfate <=> Diphosphate + Adenylyl sulfate (R00529, EC 2.7.7.4). Catalysed by sulfate adenylyltransferase: sat (C1X05_13315).
  L-Asparagine <=> L-Aspartate. ATP + L-Aspartate + L-Glutamine + H2O <=> AMP + Diphosphate + L-Asparagine + L-Glutamate (R00578, EC 6.3.5.4). Catalysed by asparagine synthase (glutamine-hydrolysing): asnB (C1X05_00290).
  Ethanol <=> Acetaldehyde. Ethanol + NAD+ <=> Acetaldehyde + NADH + H+ (R00754, EC 1.1.1.1). Catalysed by alcohol dehydrogenase, propanol-preferring: C1X05_09200.
  5-Phosphoribosylamine <=> 5-Phospho-alpha-D-ribose 1-diphosphate. 5-Phosphoribosylamine + Diphosphate + L-Glutamate <=> L-Glutamine + 5-Phospho-alpha-D-ribose 1-diphosphate + H2O (R01072, EC 2.4.2.14). Catalysed by amidophosphoribosyltransferase: C1X05_02125.
  L-Leucine <=> 4-Methyl-2-oxopentanoate. L-Leucine + H2O + NAD+ <=> 4-Methyl-2-oxopentanoate + Ammonia + NADH + H+ (R01088, EC 1.4.1.9). Catalysed by leucine dehydrogenase: C1X05_06715.
  L-Leucine <=> 4-Methyl-2-oxopentanoate. L-Leucine + 2-Oxoglutarate <=> 4-Methyl-2-oxopentanoate + L-Glutamate (R01090, EC 2.6.1.42). Catalysed by branched-chain amino acid aminotransferase: ilvE.
  Butanoyl-CoA <=> Crotonoyl-CoA. Butanoyl-CoA + NAD+ <=> Crotonoyl-CoA + NADH + H+ (R01171, EC 1.3.1.44). Catalysed by enoyl-[acyl-carrier protein] reductase / trans-2-enoyl-CoA reductase (NAD+): C1X05_11410.
  Butanoyl-CoA <=> Crotonoyl-CoA. Butanoyl-CoA + FAD <=> FADH2 + Crotonoyl-CoA (R01175, EC 1.3.8.1). Catalysed by butyryl-CoA dehydrogenase: C1X05_16355.
  beta-D-Glucose <=> beta-D-Glucose 6-phosphate. ATP + beta-D-Glucose <=> ADP + beta-D-Glucose 6-phosphate (R01600, EC 2.7.1.2). Catalysed by glucokinase: C1X05_09300, C1X05_15375.
  Apo-[acyl-carrier protein] <=> Acyl-carrier protein. CoA + Apo-[acyl-carrier protein] <=> Adenosine 3',5'-bisphosphate + Acyl-carrier protein (R01625, EC 2.7.8.7). Catalysed by holo-[acyl-carrier protein] synthase: C1X05_01720.
  alpha-D-Glucose <=> alpha-D-Glucose 6-phosphate. ATP + alpha-D-Glucose <=> ADP + alpha-D-Glucose 6-phosphate (R01786, EC 2.7.1.2). Catalysed by glucokinase: C1X05_09300, C1X05_15375.
  N-Acetylornithine <=> N-Acetyl-L-glutamate 5-semialdehyde. N-Acetylornithine + 2-Oxoglutarate <=> N-Acetyl-L-glutamate 5-semialdehyde + L-Glutamate (R02283, EC 2.6.1.11). Catalysed by acetylornithine/N-succinyldiaminopimelate aminotransferase: C1X05_02565, C1X05_15810.
  N6-Acetyl-LL-2,6-diaminoheptanedioate <=> LL-2,6-Diaminoheptanedioate. N6-Acetyl-LL-2,6-diaminoheptanedioate + H2O <=> Acetate + LL-2,6-Diaminoheptanedioate (R02733, EC 3.5.1.47). Catalysed by N-acetyldiaminopimelate deacetylase: C1X05_02560.
  (S)-3-Hydroxybutanoyl-CoA <=> Crotonoyl-CoA. (S)-3-Hydroxybutanoyl-CoA <=> Crotonoyl-CoA + H2O (R03026, EC 4.2.1.150, 4.2.1.17). Catalysed by enoyl-CoA hydratase: C1X05_13660; short-chain-enoyl-CoA hydratase: C1X05_11370, C1X05_15840.
  (S)-2-Methylbutanoyl-CoA <=> 2-Methylbut-2-enoyl-CoA. (S)-2-Methylbutanoyl-CoA + Acceptor <=> 2-Methylbut-2-enoyl-CoA + Reduced acceptor (R03172, EC 1.3.8.1). Catalysed by butyryl-CoA dehydrogenase: C1X05_16355.
  Links (S)-2-Methylbutanoyl-CoA and CoA. (S)-2-Methylbutanoyl-CoA + Enzyme N6-(dihydrolipoyl)lysine <=> CoA + [Dihydrolipoyllysine-residue (2-methylpropanoyl)transferase] S-(2-methylbutanoyl)dihydrolipoyllysine (R03174, EC 2.3.1.168). Catalysed by 2-oxoisovalerate dehydrogenase E2 component (dihydrolipoyl transacylase): C1X05_06740, C1X05_13635.
  5-Phosphoribosylamine <=> 5'-Phosphoribosylglycinamide. ATP + 5-Phosphoribosylamine + Glycine <=> ADP + Orthophosphate + 5'-Phosphoribosylglycinamide (R04144, EC 6.3.4.13). Catalysed by phosphoribosylamine---glycine ligase: C1X05_02150.
  5'-Phosphoribosylglycinamide <=> 5'-Phosphoribosyl-N-formylglycinamide. 10-Formyltetrahydrofolate + 5'-Phosphoribosylglycinamide <=> Tetrahydrofolate + 5'-Phosphoribosyl-N-formylglycinamide (R04325, EC 2.1.2.2). Catalysed by phosphoribosylglycinamide formyltransferase 1: C1X05_02135.
  5'-Phosphoribosyl-N-formylglycinamide <=> 2-(Formamido)-N1-(5'-phosphoribosyl)acetamidine. ATP + 5'-Phosphoribosyl-N-formylglycinamide + L-Glutamine + H2O <=> ADP + Orthophosphate + 2-(Formamido)-N1-(5'-phosphoribosyl)acetamidine + L-Glutamate (R04463, EC 6.3.5.3). Catalysed by phosphoribosylformylglycinamidine synthase subunit PurS: C1X05_02110; phosphoribosylformylglycinamidine synthase subunit PurQ / glutaminase: C1X05_02115; phosphoribosylformylglycinamidine synthase subunit PurL: C1X05_02120.
  2-(Formamido)-N1-(5'-phosphoribosyl)acetamidine <=> Aminoimidazole ribotide. ATP + 2-(Formamido)-N1-(5'-phosphoribosyl)acetamidine <=> ADP + Orthophosphate + Aminoimidazole ribotide (R04208, EC 6.3.3.1). Catalysed by phosphoribosylformylglycinamidine cyclo-ligase: C1X05_02130.
  Aminoimidazole ribotide <=> 5-Carboxyamino-1-(5-phospho-D-ribosyl)imidazole. ATP + Aminoimidazole ribotide + HCO3- <=> ADP + Orthophosphate + 5-Carboxyamino-1-(5-phospho-D-ribosyl)imidazole (R07404, EC 6.3.4.18). Catalysed by 5-(carboxyamino)imidazole ribonucleotide synthase: C1X05_02095.
  5-Carboxyamino-1-(5-phospho-D-ribosyl)imidazole <=> 1-(5-Phospho-D-ribosyl)-5-amino-4-imidazolecarboxylate (R07405, EC 5.4.99.18). Catalysed by 5-(carboxyamino)imidazole ribonucleotide mutase: purE (C1X05_02090).
  1-(5-Phospho-D-ribosyl)-5-amino-4-imidazolecarboxylate <=> 1-(5'-Phosphoribosyl)-5-amino-4-(N-succinocarboxamide)-imidazole. ATP + 1-(5-Phospho-D-ribosyl)-5-amino-4-imidazolecarboxylate + L-Aspartate <=> ADP + Orthophosphate + 1-(5'-Phosphoribosyl)-5-amino-4-(N-succinocarboxamide)-imidazole (R04591, EC 6.3.2.6). Catalysed by phosphoribosylaminoimidazole-succinocarboxamide synthase: C1X05_02105.
  1-(5'-Phosphoribosyl)-5-amino-4-(N-succinocarboxamide)-imidazole <=> 1-(5'-Phosphoribosyl)-5-amino-4-imidazolecarboxamide. 1-(5'-Phosphoribosyl)-5-amino-4-(N-succinocarboxamide)-imidazole <=> Fumarate + 1-(5'-Phosphoribosyl)-5-amino-4-imidazolecarboxamide (R04559, EC 4.3.2.2). Catalysed by adenylosuccinate lyase: C1X05_02100.
  1-(5'-Phosphoribosyl)-5-amino-4-imidazolecarboxamide <=> 1-(5'-Phosphoribosyl)-5-formamido-4-imidazolecarboxamide. 10-Formyltetrahydrofolate + 1-(5'-Phosphoribosyl)-5-amino-4-imidazolecarboxamide <=> Tetrahydrofolate + 1-(5'-Phosphoribosyl)-5-formamido-4-imidazolecarboxamide (R04560, EC 2.1.2.3). Catalysed by phosphoribosylaminoimidazolecarboxamide formyltransferase / IMP cyclohydrolase: purH.
  (2S,3S)-3-Hydroxy-2-methylbutanoyl-CoA <=> 2-Methylbut-2-enoyl-CoA. (2S,3S)-3-Hydroxy-2-methylbutanoyl-CoA <=> 2-Methylbut-2-enoyl-CoA + H2O (R04204, EC 4.2.1.17). Catalysed by enoyl-CoA hydratase: C1X05_13660.
  2-Octaprenyl-6-methoxy-1,4-benzoquinone <=> 2-Octaprenyl-3-methyl-6-methoxy-1,4-benzoquinone. 2-Octaprenyl-6-methoxy-1,4-benzoquinone + S-Adenosyl-L-methionine <=> 2-Octaprenyl-3-methyl-6-methoxy-1,4-benzoquinone + S-Adenosyl-L-homocysteine (R04990). Catalysed by demethylmenaquinone methyltransferase / 2-methoxy-6-polyprenyl-1,4-benzoquinol methylase: C1X05_07475.
  (S)-3-Methyl-2-oxopentanoic acid + Enzyme N6-(lipoyl)lysine <=> [Dihydrolipoyllysine-residue (2-methylpropanoyl)transferase] S-(2-methylbutanoyl)dihydrolipoyllysine + CO2 (R04225, EC 1.2.4.4). Catalysed by 2-oxoisovalerate dehydrogenase E1 component subunit alpha: C1X05_06730, pdhA (C1X05_13645); 2-oxoisovalerate dehydrogenase E1 component subunit beta: C1X05_06735, C1X05_13640.
  Enzyme N6-(dihydrolipoyl)lysine + NAD+ <=> Enzyme N6-(lipoyl)lysine + NADH + H+ (R07618, EC 1.8.1.4). Catalysed by dihydrolipoyl dehydrogenase: lpdA.

## Other genes on the map
  C1X05_14575: nitric oxide synthase [K00491; EC 1.14.14.47]
  C1X05_11895: pyruvate, phosphate dikinase [K01006; EC 2.7.9.1]
  C1X05_10875: phosphate acyltransferase PlsX [K03621; EC 2.3.1.274]
  C1X05_06125: hypothetical protein [K12251; EC 3.5.1.53]

## Modules complete in this genome
  Valine/isoleucine biosynthesis, pyruvate => valine / 2-oxobutanoate => isoleucine (M00019)
  Cysteine biosynthesis, serine => cysteine (M00021)
  Shikimate pathway, phosphoenolpyruvate + erythrose-4P => chorismate (M00022)
  Riboflavin biosynthesis, plants and bacteria, GTP => riboflavin/FMN/FAD (M00125)
  C10-C20 isoprenoid biosynthesis, bacteria (M00364)
  Glyoxylate cycle (M00012)
  Pantothenate biosynthesis, valine/L-aspartate => pantothenate (M00119)
  Threonine biosynthesis, aspartate => homoserine => threonine (M00018)
  C5 isoprenoid biosynthesis, non-mevalonate pathway (M00096)
  Leucine biosynthesis, 2-oxoisovalerate => 2-oxoisocaproate (M00432)
  Staphyloferrin B biosynthesis, L-serine => staphyloferrin B (M00875)

## Related pathways
  Glycolysis / Gluconeogenesis; Citrate cycle (TCA cycle); Pentose phosphate pathway; Ascorbate and aldarate metabolism; Ubiquinone and other terpenoid-quinone biosynthesis; Arginine biosynthesis; Purine metabolism; Alanine, aspartate and glutamate metabolism; Glycine, serine and threonine metabolism; Monobactam biosynthesis; Cysteine and methionine metabolism; Valine, leucine and isoleucine degradation; Valine, leucine and isoleucine biosynthesis; Lysine biosynthesis; Penicillin and cephalosporin biosynthesis; Histidine metabolism; Tryptophan metabolism; Phenylalanine, tyrosine and tryptophan biosynthesis; Novobiocin biosynthesis; Cyanoamino acid metabolism; Starch and sucrose metabolism; Streptomycin biosynthesis; Glycerophospholipid metabolism; alpha-Linolenic acid metabolism; Glyoxylate and dicarboxylate metabolism; Butanoate metabolism; Riboflavin metabolism; Pantothenate and CoA biosynthesis; Porphyrin metabolism; Terpenoid backbone biosynthesis; Carotenoid biosynthesis; Biosynthesis of various other secondary metabolites; Biosynthesis of various antibiotics; Biosynthesis of various plant secondary metabolites; Biosynthesis of siderophore group nonribosomal peptides
